Starch and sucrose metabolism in Neisseria cinerea
Subsystem of 483.52 (emmamglass/PATHGENN), a genome-scale metabolic model of Neisseria cinerea. It holds 3 reactions and 3 genes.
The model file names no subsystems; reactions are grouped by the subsystem or pathway that their identifiers have in BiGG, VMH, KEGG or MetaCyc, so a group may be only a fragment of its pathway.
The model names genes by KEGG entries, such as laci:CW733_16145. These are probably homologs, not this organism's own genes.

1. maltose glucohydrolase (rxn32595_c), EC 3.2.1.20
   Maltose + H2O ⇌ 2 ALPHA-D-GLUCOSE  (cytosol)
   Genes: laci:CW733_16145 or dco:SAMEA4475696_1400

2. R06088 (rxn28256_c), EC 3.2.1.20, 3.2.1.26, 3.2.1.48
   H2O + Sucrose ⇌ FRUCTOSE + ALPHA-D-GLUCOSE  (cytosol)
   Genes: laci:CW733_16145 or dco:SAMEA4475696_1400

3. UDP glucuronic epimerase (rxn38824_c), EC 5.1.3.6
   UDPglucuronate ⇌ UDPgalacturonate  (cytosol)
   Genes: deo:CAY53_10930

Genes: laci:CW733_16145, dco:SAMEA4475696_1400, deo:CAY53_10930